A KEGG organism pathway
Organism: Neisseria meningitidis MC58 (serogroup B) (Prokaryotes > Bacteria > Betaproteobacteria > Neisseria)
The steps and any description are KEGG's general ones. This genome's genes are matched to them by orthology.

Reaction sequence 1:
(1) L-Aspartate => 4-Phospho-L-aspartate. ATP + L-Aspartate <=> ADP + 4-Phospho-L-aspartate (R00480, EC 2.7.2.4). Catalysed by aspartate kinase: lysC (NMB1498).
(2) 4-Phospho-L-aspartate => L-Aspartate 4-semialdehyde. L-Aspartate 4-semialdehyde + Orthophosphate + NADP+ <=> 4-Phospho-L-aspartate + NADPH + H+ (R02291, EC 1.2.1.11). Catalysed by aspartate-semialdehyde dehydrogenase: asd (NMB2079).
(3) L-Aspartate 4-semialdehyde <=> L-Homoserine. L-Homoserine + NAD+ <=> L-Aspartate 4-semialdehyde + NADH + H+ (R01773, EC 1.1.1.3). Catalysed by homoserine dehydrogenase: metM (NMB1228). Alternatively: L-Homoserine + NADP+ <=> L-Aspartate 4-semialdehyde + NADPH + H+ (R01775, EC 1.1.1.3). Catalysed by homoserine dehydrogenase: metM.
(4) L-Homoserine => O-Phospho-L-homoserine. ATP + L-Homoserine <=> ADP + O-Phospho-L-homoserine (R01771, EC 2.7.1.39). Catalysed by homoserine kinase type II: thrB (NMB2029).
(5) O-Phospho-L-homoserine => L-Threonine. O-Phospho-L-homoserine + H2O <=> L-Threonine + Orthophosphate (R01466, EC 4.2.3.1). Catalysed by threonine synthase: thrC (NMB1046).

Reaction sequence 2 (genes listed for only part of it):
(1) 3-Phospho-D-glycerate <=> 3-Phosphonooxypyruvate. Reaction R01513. No gene is listed for this step.
(2) 3-Phosphonooxypyruvate <=> O-Phospho-L-serine. O-Phospho-L-serine + 2-Oxoglutarate <=> 3-Phosphonooxypyruvate + L-Glutamate (R04173, EC 2.6.1.52). Catalysed by phosphoserine aminotransferase: serC (NMB1640).
(3) O-Phospho-L-serine => L-Serine. O-Phospho-L-serine + H2O <=> L-Serine + Orthophosphate (R00582, EC 3.1.3.3). Catalysed by phosphoserine phosphatase: serB (NMB0981).

Reaction sequence 3 (genes listed for only part of it):
(1) Glycine + Lipoylprotein => [Protein]-S8-aminomethyldihydrolipoyllysine + CO2. Reaction R03425. No gene is listed for this step.
(2) [Protein]-S8-aminomethyldihydrolipoyllysine + Tetrahydrofolate <=> Dihydrolipoylprotein + 5,10-Methylenetetrahydrofolate + Ammonia (R04125, EC 2.1.2.10). Catalysed by glycine cleavage system T protein (aminomethyltransferase): gcvT (NMB0574).
(3) Dihydrolipoylprotein => Lipoylprotein. Dihydrolipoylprotein + NAD+ <=> Lipoylprotein + NADH + H+ (R03815, EC 1.8.1.4). Catalysed by dihydrolipoyl dehydrogenase: NMB0947, lpdA1 (NMB0957), lpdA2 (NMB1344).
(4) From the substrate of step 2: Glycine + Tetrahydrofolate => Ammonia + 5,10-Methylenetetrahydrofolate. Glycine + Tetrahydrofolate + NAD+ <=> 5,10-Methylenetetrahydrofolate + Ammonia + CO2 + NADH + H+ (R01221, EC 1.4.1.27). Catalysed by dihydrolipoyl dehydrogenase: NMB0947, lpdA1, lpdA2; glycine cleavage system T protein (aminomethyltransferase): gcvT; glycine cleavage system H protein: gcvH (NMB0575).

Further reactions:
* Glycine <=> L-Serine. 5,10-Methylenetetrahydrofolate + Glycine + H2O <=> Tetrahydrofolate + L-Serine (R00945, EC 2.1.2.1). Catalysed by glycine hydroxymethyltransferase: glyA (NMB1055).
* L-Serine => Pyruvate. L-Serine <=> Pyruvate + Ammonia (R00220, EC 4.3.1.17, 4.3.1.19). Catalysed by L-serine dehydratase: sdaA (NMB0211); threonine dehydratase: ilvA (NMB0878).
* L-Allothreonine => L-2-Amino-3-oxobutanoic acid. L-Allothreonine + NADP+ <=> L-2-Amino-3-oxobutanoic acid + NADPH + H+ (R10851, EC 1.1.1.381). Catalysed by 3-hydroxy acid dehydrogenase / malonic semialdehyde reductase: NMB0924.
* L-Threonine => 2-Oxobutanoate. L-Threonine <=> 2-Oxobutanoate + Ammonia (R00996, EC 4.3.1.19). Catalysed by threonine dehydratase: ilvA.
* L-Serine => Phosphatidylserine. CDP-diacylglycerol + L-Serine <=> CMP + Phosphatidylserine (R01800, EC 2.7.8.8). Catalysed by CDP-diacylglycerol---serine O-phosphatidyltransferase: pssA (NMB1318).
* L-Serine => L-Tryptophan. L-Serine + Indoleglycerol phosphate <=> L-Tryptophan + D-Glyceraldehyde 3-phosphate + H2O (R02722, EC 4.2.1.20). Catalysed by tryptophan synthase alpha chain: trpA (NMB0678); tryptophan synthase beta chain: trpB (NMB0699).
* D-Glycerate <=> Hydroxypyruvate. D-Glycerate + NAD+ <=> Hydroxypyruvate + NADH + H+ (R01388, EC 1.1.1.29). Catalysed by glycerate dehydrogenase: hprA (NMB0029).
* D-Glycerate => 2-Phospho-D-glycerate. D-Glycerate + ATP <=> 2-Phospho-D-glycerate + ADP (R08572, EC 2.7.1.165). Catalysed by glycerate 2-kinase: NMB1268.
* 2-Phospho-D-glycerate <=> 3-Phospho-D-glycerate (R01518, EC 5.4.2.11). Catalysed by 2,3-bisphosphoglycerate-dependent phosphoglycerate mutase: gpm (NMB1604).

Name of this pathway: Glycine, serine and threonine metabolism - Neisseria meningitidis MC58 (serogroup B)
KEGG pathway nme00260
Class: Metabolism > Amino acid metabolism

Serine is derived from 3-phospho-D-glycerate, an intermediate of glycolysis, and glycine is derived from serine. Threonine is an essential amino acid, which animals cannot synthesize. In bacteria and plants, threonine is derived from aspartate.

Modules complete in this genome:
* Threonine biosynthesis, aspartate => homoserine => threonine (M00018)
